One subsystem of Clostridium_sp_M62 (aitorres2/Analysis-of-Metabolic-Interactions-in-a-Synthetic-Consortium-Including-Butyrogenic-Gut-Microbes), a genome-scale metabolic model of an organism or community that the file does not name: 5 reactions and 1 gene.

1. S-Adenosyl-L-methionine:unsaturated-phospholipid methyltransferase (cyclizing), EC 2.1.1.79
   S-Adenosyl-L-methionine + Phospholipid olefinic fatty acid -> H+ + S-Adenosyl-homocysteine + Phospholipid cyclopropane fatty acid  (cytosol)
   Genes: contig_34_18478_19587

2. cyclopropane fatty acid synthase (Phosphatidylethanolamine, n-C16:0), EC 2.1.1.79
   2 S-Adenosyl-L-methionine + phosphatidylethanolamine dihexadec-9enoyl -> 3 H+ + 2 S-Adenosyl-homocysteine + cyclopropane phosphatidylethanolamine dihexadec-9,10-cyclo-anoyl  (cytosol)
   Genes: contig_34_18478_19587

3. cyclopropane fatty acid synthase (Phosphatidylglycerol, n-C16:0), EC 2.1.1.79
   2 S-Adenosyl-L-methionine + Phosphatidylglycerol dihexadec-9-enoyl -> 2 H+ + 2 S-Adenosyl-homocysteine + cyclopropane phosphatidylglycerol dihexadec-9,10-cyclo-anoyl  (cytosol)
   Genes: contig_34_18478_19587

4. cyclopropane fatty acid synthase (Phosphatidylethanolamine, n-C18:0), EC 2.1.1.79
   2 S-Adenosyl-L-methionine + phosphatidylethanolamine dioctadec-11-enoyl -> 3 H+ + 2 S-Adenosyl-homocysteine + cyclopropane phosphatidylethanolamine dioctadec-11,12-cyclo-anoyl  (cytosol)
   Genes: contig_34_18478_19587

5. cyclopropane fatty acid synthase (Phosphatidylglycerol, n-C18:0), EC 2.1.1.79
   2 S-Adenosyl-L-methionine + Phosphatidylglycerol dioctadec-11-enoyl -> 2 H+ + 2 S-Adenosyl-homocysteine + cyclopropane phosphatidylglycerol dioctadec-11,12-cyclo-anoyl  (cytosol)
   Genes: contig_34_18478_19587

Subsystem: sterculate biosynthesis